penicillin breakdown in an organism or community that the file does not name
Subsystem of SRR9220259.asm1 (Gibbons-Lab/2021_microbiome_course_data), a genome-scale metabolic model of an organism or community that the file does not name. It holds 3 reactions and 4 genes.
The model file names no subsystems; reactions are grouped by the subsystem or pathway that their identifiers have in BiGG, VMH, KEGG or MetaCyc, so a group may be only a fragment of its pathway.

1. 6 aminopenicillanic acid transport via outer membrane porin (6APAt1)
   6 Aminopenicillanic acid [extracellular space] <-> 6 Aminopenicillanic acid [periplasm]
   Genes: k141_16_21 or k141_193_20 or k141_212_1 or k141_96_25
   MetaNetX MNXR95094

2. Penicillin Amidase (PENAM), EC 3.5.1.11
   H2O + Penicillin G C16H18N2O4S <-> 6 Aminopenicillanic acid + Phenylacetic acid  (periplasm)
   KEGG R04103; MetaNetX MNXR102481

3. Penicillin transport via outer membrane porin (PENGt1)
   Penicillin G C16H18N2O4S [extracellular space] <-> Penicillin G C16H18N2O4S [periplasm]
   Genes: k141_16_21 or k141_193_20 or k141_212_1 or k141_96_25
   MetaNetX MNXR102484